One subsystem of blankName (saracardoso/Metabolic_Models), a genome-scale metabolic model of Homo sapiens: 62 reactions and 71 genes.

1. MAR02029, EC 1.14.14.1
   2 H+ + O2 + testosterone => 19-hydroxytestosterone + H2O  (cytosol)
   Genes: CYP3A43 or CYP2D6 or CYP3A5 or CYP2C18 or CYP2E1 or CYP2J2 or CYP19A1 or CYP1B1 or CYP2C9 or CYP2C8 or CYP1A1 or CYP1A2 or CYP4B1 or CYP2U1 or CYP3A4 or CYP3A7 or CYP2C19 or CYP2S1 or CYP4F11 or CYP4Z1 or CYP4F12 or CYP4X1 or CYP4F8 or CYP2B6 or CYP2F1 or CYP2A13 or CYP2A7 or CYP2A6 or CYP3A7-CYP3A51P Closed in the default model.

2. MAR02030, EC 1.14.14.1
   19-hydroxytestosterone + 2 H+ + O2 => 19-oxo-testosterone + 2 H2O  (cytosol)
   Genes: CYP3A43 or CYP2D6 or CYP3A5 or CYP2C18 or CYP2E1 or CYP2J2 or CYP19A1 or CYP1B1 or CYP2C9 or CYP2C8 or CYP1A1 or CYP1A2 or CYP4B1 or CYP2U1 or CYP3A4 or CYP3A7 or CYP2C19 or CYP2S1 or CYP4F11 or CYP4Z1 or CYP4F12 or CYP4X1 or CYP4F8 or CYP2B6 or CYP2F1 or CYP2A13 or CYP2A7 or CYP2A6 or CYP3A7-CYP3A51P Closed in the default model.

3. MAR02031, EC 1.14.14.1
   19-oxo-testosterone + NADPH + O2 => estradiol-17beta + formate + H2O + NADP+  (cytosol)
   Genes: CYP3A43 or CYP2D6 or CYP3A5 or CYP2C18 or CYP2E1 or CYP2J2 or CYP19A1 or CYP1B1 or CYP2C9 or CYP2C8 or CYP1A1 or CYP1A2 or CYP4B1 or CYP2U1 or CYP3A4 or CYP3A7 or CYP2C19 or CYP2S1 or CYP4F11 or CYP4Z1 or CYP4F12 or CYP4X1 or CYP4F8 or CYP2B6 or CYP2F1 or CYP2A13 or CYP2A7 or CYP2A6 or CYP3A7-CYP3A51P Closed in the default model.

4. MAR02042, EC 1.14.14.1
   estradiol-17beta + H+ + NADPH + O2 => 2-hydroxyestradiol-17beta + H2O + NADP+  (cytosol)
   Genes: CYP3A43 or CYP2D6 or CYP3A5 or CYP2C18 or CYP2E1 or CYP2J2 or CYP19A1 or CYP1B1 or CYP2C9 or CYP2C8 or CYP1A1 or CYP1A2 or CYP4B1 or CYP2U1 or CYP3A4 or CYP3A7 or CYP2C19 or CYP2S1 or CYP4F11 or CYP4Z1 or CYP4F12 or CYP4X1 or CYP4F8 or CYP2B6 or CYP2F1 or CYP2A13 or CYP2A7 or CYP2A6
   Evidence: PMID 9380738

5. MAR02044, EC 2.1.1.6
   2-hydroxy-3-methoxy-17beta-estradiol + H+ + SAH <=> 2-hydroxyestradiol-17beta + SAM  (cytosol)
   Genes: COMT or LRRC51 or TOMT
   Evidence: PMID 9380738, 11559542, 9380738, 11559542, 11559542, 9380738, 9380738, 11559542

6. MAR02045, EC 2.1.1.6
   2-hydroxyestradiol-17beta + SAM <=> 2-methoxyestradiol-17beta + H+ + SAH  (cytosol)
   Genes: COMT or LRRC51 or TOMT
   Evidence: PMID 11559542

7. MAR02099, EC 1.11.1.7, 1.11.1.8, 1.11.2.2
   17beta-estradiol-2,3-semiquinone + 2 H2O <=> 2-hydroxyestradiol-17beta + H+ + H2O2  (cytosol)
   Genes: MPO or TPO or PRDX6 or EPX or LPO

8. MAR02046, EC 1.14.13.67
   estradiol-17beta + H+ + NADPH + O2 => 4-hydroxy-17beta-estradiol + H2O + NADP+  (cytosol)
   Genes: CYP3A4
   Evidence: PMID 1449532, 9380738, 9380738, 1449532, 1449532, 9380738, 9380738, 1449532 Closed in the default model.

9. MAR02048, EC 2.1.1.6
   4-hydroxy-17beta-estradiol + SAM <=> 4-methoxy-17beta-estradiol + H+ + SAH  (cytosol)
   Genes: COMT or LRRC51 or TOMT
   Evidence: PMID 9380738, 11559542, 11559542, 11559542, 11559542, 9380738, 9380738, 9380738

10. MAR02088, EC 1.11.1.7, 1.11.1.8, 1.11.2.2
   17beta-estradiol-3,4-semiquinone + 2 H2O <=> 4-hydroxy-17beta-estradiol + H2O2  (cytosol)
   Genes: MPO or TPO or PRDX6 or EPX or LPO

11. MAR02032, EC 1.14.14.1
   4-androstene-3,17-dione + 2 H+ + O2 => 19-hydroxyandrostenedione + H2O  (cytosol)
   Genes: CYP3A43 or CYP2D6 or CYP3A5 or CYP2C18 or CYP2E1 or CYP2J2 or CYP19A1 or CYP1B1 or CYP2C9 or CYP2C8 or CYP1A1 or CYP1A2 or CYP4B1 or CYP2U1 or CYP3A4 or CYP3A7 or CYP2C19 or CYP2S1 or CYP4F11 or CYP4Z1 or CYP4F12 or CYP4X1 or CYP4F8 or CYP2B6 or CYP2F1 or CYP2A13 or CYP2A7 or CYP2A6 or CYP3A7-CYP3A51P Closed in the default model.

12. MAR02033, EC 1.14.14.1
   19-hydroxyandrostenedione + 2 H+ + O2 => 19-oxoandrostenedione + 2 H2O  (cytosol)
   Genes: CYP3A43 or CYP2D6 or CYP3A5 or CYP2C18 or CYP2E1 or CYP2J2 or CYP19A1 or CYP1B1 or CYP2C9 or CYP2C8 or CYP1A1 or CYP1A2 or CYP4B1 or CYP2U1 or CYP3A4 or CYP3A7 or CYP2C19 or CYP2S1 or CYP4F11 or CYP4Z1 or CYP4F12 or CYP4X1 or CYP4F8 or CYP2B6 or CYP2F1 or CYP2A13 or CYP2A7 or CYP2A6 or CYP3A7-CYP3A51P Closed in the default model.

13. MAR02034, EC 1.14.14.1
   19-oxoandrostenedione + NADPH + O2 => estrone + formate + H2O + NADP+  (cytosol)
   Genes: CYP3A43 or CYP2D6 or CYP3A5 or CYP2C18 or CYP2E1 or CYP2J2 or CYP19A1 or CYP1B1 or CYP2C9 or CYP2C8 or CYP1A1 or CYP1A2 or CYP4B1 or CYP2U1 or CYP3A4 or CYP3A7 or CYP2C19 or CYP2S1 or CYP4F11 or CYP4Z1 or CYP4F12 or CYP4X1 or CYP4F8 or CYP2B6 or CYP2F1 or CYP2A13 or CYP2A7 or CYP2A6 or CYP3A7-CYP3A51P Closed in the default model.

14. MAR02036, EC 1.1.1.62
   estrone + H+ + NADPH => estradiol-17beta + NADP+  (cytosol)
   Genes: HSD17B6 or HSD17B2 or HSD17B1 or HSD17B7 or HSD17B12 or HSD17B11 or HSD17B8
   Evidence: PMID 19027824 Closed in the default model.

15. MAR02037, EC 2.8.2.4
   estrone + PAPS => estrone 3-sulfate + H+ + PAP  (cytosol)
   Genes: SULT1E1 or SULT1A1 or SULT1A3 Closed in the default model.

16. MAR02038, EC 3.1.6.1, 3.1.6.2
   estrone 3-sulfate + H2O => estrone + H+ + sulfate  (cytosol)
   Genes: ARSD or STS or ARSL

17. MAR02049, EC 1.14.13.67
   estrone + H+ + NADPH + O2 => 4-hydroxyestrone + H2O + NADP+  (cytosol)
   Genes: CYP3A4
   Evidence: PMID 9380738, 1449532, 9380738, 9380738, 9380738, 1449532, 1449532, 1449532

18. MAR02052, EC 2.1.1.6
   4-hydroxyestrone + SAM <=> 4-methoxyestrone + H+ + SAH  (cytosol)
   Genes: COMT or LRRC51 or TOMT
   Evidence: PMID 9380738, 11559542, 11559542, 11559542, 9380738, 11559542, 9380738, 9380738

19. MAR02076, EC 1.11.1.7, 1.11.1.8, 1.11.2.2
   4-hydroxyestrone + H+ + H2O2 <=> estrone-3,4-semiquinone + 2 H2O  (cytosol)
   Genes: MPO or TPO or PRDX6 or EPX or LPO

20. MAR02079
   estrone-3,4-semiquinone + O2 => estrone-3,4-quinone + H+ + O2-  (cytosol)
   Evidence: PMID 9380738, 9380738, 9380738

21. MAR02083, EC 2.5.1.18
   4-hydroxyestrone-2-S-glutathione <=> estrone-3,4-quinone + GSH  (cytosol)
   Genes: MGST1 or GSTO2 or GSTP1 or MGST2 or GSTT2 or GSTZ1 or GSTT2B or GSTM1 or GSTM5 or GSTM3 or MGST3 or GSTO1 or HPGDS or GSTM4 or GSTA4 or GSTA3 or GSTA5 or GSTK1 or GSTM2 or GSTA1 or GSTA2
   Evidence: PMID 9380738, 12119004, 12119004, 12119004, 9380738, 12119004, 9380738, 9380738

22. MAR02068, EC 2.5.1.18
   2-hydroxyestrone-1-S-glutathione <=> estrone-2,3-quinone + GSH  (cytosol)
   Genes: MGST1 or GSTO2 or GSTP1 or MGST2 or GSTT2 or GSTZ1 or GSTT2B or GSTM1 or GSTM5 or GSTM3 or MGST3 or GSTO1 or HPGDS or GSTM4 or GSTA4 or GSTA3 or GSTA5 or GSTK1 or GSTM2 or GSTA1 or GSTA2
   Evidence: PMID 9380738, 12119004, 12119004, 12119004, 12119004, 9380738, 9380738, 9380738

23. MAR02072, EC 2.5.1.18
   2-hydroxyestrone-4-S-glutathione <=> estrone-2,3-quinone + GSH  (cytosol)
   Genes: MGST1 or GSTO2 or GSTP1 or MGST2 or GSTT2 or GSTZ1 or GSTT2B or GSTM1 or GSTM5 or GSTM3 or MGST3 or GSTO1 or HPGDS or GSTM4 or GSTA4 or GSTA3 or GSTA5 or GSTK1 or GSTM2 or GSTA1 or GSTA2
   Evidence: PMID 9380738

24. MAR02095, EC 2.5.1.18
   17beta-estradiol-3,4-quinone + GSH <=> 4-hydroxy-17beta-estradiol-2-S-glutathione  (cytosol)
   Genes: MGST1 or GSTO2 or GSTP1 or MGST2 or GSTT2 or GSTZ1 or GSTT2B or GSTM1 or GSTM5 or GSTM3 or MGST3 or GSTO1 or HPGDS or GSTM4 or GSTA4 or GSTA3 or GSTA5 or GSTK1 or GSTM2 or GSTA1 or GSTA2
   Evidence: PMID 12119004, 9380738, 9380738, 12119004, 9380738, 12119004, 9380738, 12119004

25. MAR02106, EC 2.5.1.18
   17beta-estradiol-2,3-quinone + GSH <=> 2-hydroxy-17beta-estradiol-4-S-glutathione  (cytosol)
   Genes: MGST1 or GSTO2 or GSTP1 or MGST2 or GSTT2 or GSTZ1 or GSTT2B or GSTM1 or GSTM5 or GSTM3 or MGST3 or GSTO1 or HPGDS or GSTM4 or GSTA4 or GSTA3 or GSTA5 or GSTK1 or GSTM2 or GSTA1 or GSTA2
   Evidence: PMID 9705753

26. MAR02110, EC 2.5.1.18
   17beta-estradiol-2,3-quinone + GSH <=> 2-hydroxy-17beta-estradiol-1-S-glutathione  (cytosol)
   Genes: MGST1 or GSTO2 or GSTP1 or MGST2 or GSTT2 or GSTZ1 or GSTT2B or GSTM1 or GSTM5 or GSTM3 or MGST3 or GSTO1 or HPGDS or GSTM4 or GSTA4 or GSTA3 or GSTA5 or GSTK1 or GSTM2 or GSTA1 or GSTA2
   Evidence: PMID 9380738

27. MAR02053, EC 1.14.14.1
   estrone + H+ + NADPH + O2 => 16alpha-hydroxyestrone + H2O + NADP+  (cytosol)
   Genes: CYP3A43 or CYP2D6 or CYP3A5 or CYP2C18 or CYP2E1 or CYP2J2 or CYP19A1 or CYP1B1 or CYP2C9 or CYP2C8 or CYP1A1 or CYP1A2 or CYP4B1 or CYP2U1 or CYP3A4 or CYP3A7 or CYP2C19 or CYP2S1 or CYP4F11 or CYP4Z1 or CYP4F12 or CYP4X1 or CYP4F8 or CYP2B6 or CYP2F1 or CYP2A13 or CYP2A7 or CYP2A6
   Evidence: PMID 12038704, 10337002 Closed in the default model.

28. MAR02055, EC 1.14.13.67
   estrone + H+ + NADPH + O2 => 2-hydroxyestrone + H2O + NADP+  (cytosol)
   Genes: CYP3A4
   Evidence: PMID 9380738, 1449532, 9380738, 1449532, 9380738, 1449532, 9380738, 1449532

29. MAR02058, EC 2.1.1.6
   2-hydroxyestrone + SAM <=> 2-methoxyestrone + H+ + SAH  (cytosol)
   Genes: COMT or LRRC51 or TOMT
   Evidence: PMID 11559542, 9380738, 11559542, 9380738, 9380738, 11559542, 11559542, 9380738

30. MAR02060, EC 2.1.1.6
   2-hydroxy-3-methoxyestrone + H+ + SAH <=> 2-hydroxyestrone + SAM  (cytosol)
   Genes: COMT or LRRC51 or TOMT
   Evidence: PMID 9380738, 9380738, 11559542, 11559542, 9380738, 9380738, 11559542, 11559542

31. MAR02061, EC 1.11.1.7, 1.11.1.8, 1.11.2.2
   2-hydroxyestrone + H+ + H2O2 <=> estrone-2,3-semiquinone + 2 H2O  (cytosol)
   Genes: MPO or TPO or PRDX6 or EPX or LPO

32. MAR02064
   estrone-2,3-semiquinone + O2 => estrone-2,3-quinone + H+ + O2-  (cytosol)
   Evidence: PMID 9380738, 9380738, 9380738

33. MAR02043, EC 1.14.14.1
   estradiol-17beta + H+ + NADPH + O2 => 2-hydroxyestradiol-17beta + H2O + NADP+  (endoplasmic reticulum)
   Genes: CYP3A43 or CYP2D6 or CYP3A5 or CYP2C18 or CYP2E1 or CYP2J2 or CYP19A1 or CYP1B1 or CYP2C9 or CYP2C8 or CYP1A1 or CYP1A2 or CYP4B1 or CYP2U1 or CYP3A4 or CYP3A7 or CYP2C19 or CYP2S1 or CYP4F11 or CYP4Z1 or CYP4F12 or CYP4X1 or CYP4F8 or CYP2B6 or CYP2F1 or CYP2A13 or CYP2A7 or CYP2A6
   Evidence: PMID 9380738

34. MAR02047, EC 1.14.13.67
   estradiol-17beta + H+ + NADPH + O2 => 4-hydroxy-17beta-estradiol + H2O + NADP+  (endoplasmic reticulum)
   Genes: CYP3A4
   Evidence: PMID 1449532, 9380738, 9380738, 1449532, 1449532, 9380738, 9380738, 1449532 Closed in the default model.

35. MAR02051, EC 1.14.13.67
   estrone + H+ + NADPH + O2 => 4-hydroxyestrone + H2O + NADP+  (endoplasmic reticulum)
   Genes: CYP3A4
   Evidence: PMID 9380738, 1449532, 9380738, 9380738, 9380738, 1449532, 1449532, 1449532

36. MAR02078, EC 1.11.1.7, 1.11.1.8, 1.11.2.2
   4-hydroxyestrone + H+ + H2O2 <=> estrone-3,4-semiquinone + 2 H2O  (endoplasmic reticulum)
   Genes: MPO or TPO or PRDX6 or EPX or LPO

37. MAR02054, EC 1.14.14.1
   estrone + H+ + NADPH + O2 => 16alpha-hydroxyestrone + H2O + NADP+  (endoplasmic reticulum)
   Genes: CYP3A43 or CYP2D6 or CYP3A5 or CYP2C18 or CYP2E1 or CYP2J2 or CYP19A1 or CYP1B1 or CYP2C9 or CYP2C8 or CYP1A1 or CYP1A2 or CYP4B1 or CYP2U1 or CYP3A4 or CYP3A7 or CYP2C19 or CYP2S1 or CYP4F11 or CYP4Z1 or CYP4F12 or CYP4X1 or CYP4F8 or CYP2B6 or CYP2F1 or CYP2A13 or CYP2A7 or CYP2A6
   Evidence: PMID 12038704, 10337002

38. MAR02057, EC 1.14.13.67
   estrone + H+ + NADPH + O2 => 2-hydroxyestrone + H2O + NADP+  (endoplasmic reticulum)
   Genes: CYP3A4
   Evidence: PMID 9380738, 1449532, 9380738, 1449532, 9380738, 1449532, 9380738, 1449532

39. MAR02059, EC 2.1.1.6
   2-hydroxyestrone + SAM <=> 2-methoxyestrone + H+ + SAH  (endoplasmic reticulum)
   Genes: COMT or LRRC51 or TOMT
   Evidence: PMID 11559542, 9380738, 11559542, 9380738, 9380738, 11559542, 11559542, 9380738

40. MAR02063, EC 1.11.1.7, 1.11.1.8, 1.11.2.2
   2-hydroxyestrone + H+ + H2O2 <=> estrone-2,3-semiquinone + 2 H2O  (endoplasmic reticulum)
   Genes: MPO or TPO or PRDX6 or EPX or LPO

41. MAR02069, EC 2.5.1.18
   2-hydroxyestrone-1-S-glutathione <=> estrone-2,3-quinone + GSH  (mitochondria)
   Genes: MGST1 or GSTO2 or GSTP1 or MGST2 or GSTT2 or GSTZ1 or GSTT2B or GSTM1 or GSTM5 or GSTM3 or MGST3 or GSTO1 or HPGDS or GSTM4 or GSTA4 or GSTA3 or GSTA5 or GSTK1 or GSTM2 or GSTA1 or GSTA2
   Evidence: PMID 9380738, 12119004, 12119004, 12119004, 12119004, 9380738, 9380738, 9380738

42. MAR02073, EC 2.5.1.18
   2-hydroxyestrone-4-S-glutathione <=> estrone-2,3-quinone + GSH  (mitochondria)
   Genes: MGST1 or GSTO2 or GSTP1 or MGST2 or GSTT2 or GSTZ1 or GSTT2B or GSTM1 or GSTM5 or GSTM3 or MGST3 or GSTO1 or HPGDS or GSTM4 or GSTA4 or GSTA3 or GSTA5 or GSTK1 or GSTM2 or GSTA1 or GSTA2
   Evidence: PMID 9380738

43. MAR02084, EC 2.5.1.18
   4-hydroxyestrone-2-S-glutathione <=> estrone-3,4-quinone + GSH  (mitochondria)
   Genes: MGST1 or GSTO2 or GSTP1 or MGST2 or GSTT2 or GSTZ1 or GSTT2B or GSTM1 or GSTM5 or GSTM3 or MGST3 or GSTO1 or HPGDS or GSTM4 or GSTA4 or GSTA3 or GSTA5 or GSTK1 or GSTM2 or GSTA1 or GSTA2
   Evidence: PMID 9380738, 12119004, 12119004, 12119004, 9380738, 12119004, 9380738, 9380738

44. MAR02096, EC 2.5.1.18
   17beta-estradiol-3,4-quinone + GSH <=> 4-hydroxy-17beta-estradiol-2-S-glutathione  (mitochondria)
   Genes: MGST1 or GSTO2 or GSTP1 or MGST2 or GSTT2 or GSTZ1 or GSTT2B or GSTM1 or GSTM5 or GSTM3 or MGST3 or GSTO1 or HPGDS or GSTM4 or GSTA4 or GSTA3 or GSTA5 or GSTK1 or GSTM2 or GSTA1 or GSTA2
   Evidence: PMID 12119004, 9380738, 9380738, 12119004, 9380738, 12119004, 9380738, 12119004

45. MAR02107, EC 2.5.1.18
   17beta-estradiol-2,3-quinone + GSH <=> 2-hydroxy-17beta-estradiol-4-S-glutathione  (mitochondria)
   Genes: MGST1 or GSTO2 or GSTP1 or MGST2 or GSTT2 or GSTZ1 or GSTT2B or GSTM1 or GSTM5 or GSTM3 or MGST3 or GSTO1 or HPGDS or GSTM4 or GSTA4 or GSTA3 or GSTA5 or GSTK1 or GSTM2 or GSTA1 or GSTA2
   Evidence: PMID 9705753

46. MAR02111, EC 2.5.1.18
   17beta-estradiol-2,3-quinone + GSH <=> 2-hydroxy-17beta-estradiol-1-S-glutathione  (mitochondria)
   Genes: MGST1 or GSTO2 or GSTP1 or MGST2 or GSTT2 or GSTZ1 or GSTT2B or GSTM1 or GSTM5 or GSTM3 or MGST3 or GSTO1 or HPGDS or GSTM4 or GSTA4 or GSTA3 or GSTA5 or GSTK1 or GSTM2 or GSTA1 or GSTA2
   Evidence: PMID 9380738

47. MAR02070, EC 2.5.1.18
   2-hydroxyestrone-1-S-glutathione <=> estrone-2,3-quinone + GSH  (endoplasmic reticulum)
   Genes: MGST1 or GSTO2 or GSTP1 or MGST2 or GSTT2 or GSTZ1 or GSTT2B or GSTM1 or GSTM5 or GSTM3 or MGST3 or GSTO1 or HPGDS or GSTM4 or GSTA4 or GSTA3 or GSTA5 or GSTK1 or GSTM2 or GSTA1 or GSTA2
   Evidence: PMID 9380738, 12119004, 12119004, 12119004, 12119004, 9380738, 9380738, 9380738

48. MAR02074, EC 2.5.1.18
   2-hydroxyestrone-4-S-glutathione <=> estrone-2,3-quinone + GSH  (endoplasmic reticulum)
   Genes: MGST1 or GSTO2 or GSTP1 or MGST2 or GSTT2 or GSTZ1 or GSTT2B or GSTM1 or GSTM5 or GSTM3 or MGST3 or GSTO1 or HPGDS or GSTM4 or GSTA4 or GSTA3 or GSTA5 or GSTK1 or GSTM2 or GSTA1 or GSTA2
   Evidence: PMID 9380738

49. MAR02085, EC 2.5.1.18
   4-hydroxyestrone-2-S-glutathione <=> estrone-3,4-quinone + GSH  (endoplasmic reticulum)
   Genes: MGST1 or GSTO2 or GSTP1 or MGST2 or GSTT2 or GSTZ1 or GSTT2B or GSTM1 or GSTM5 or GSTM3 or MGST3 or GSTO1 or HPGDS or GSTM4 or GSTA4 or GSTA3 or GSTA5 or GSTK1 or GSTM2 or GSTA1 or GSTA2
   Evidence: PMID 9380738, 12119004, 12119004, 12119004, 9380738, 12119004, 9380738, 9380738

50. MAR02097, EC 2.5.1.18
   17beta-estradiol-3,4-quinone + GSH <=> 4-hydroxy-17beta-estradiol-2-S-glutathione  (endoplasmic reticulum)
   Genes: MGST1 or GSTO2 or GSTP1 or MGST2 or GSTT2 or GSTZ1 or GSTT2B or GSTM1 or GSTM5 or GSTM3 or MGST3 or GSTO1 or HPGDS or GSTM4 or GSTA4 or GSTA3 or GSTA5 or GSTK1 or GSTM2 or GSTA1 or GSTA2
   Evidence: PMID 12119004, 9380738, 9380738, 12119004, 9380738, 12119004, 9380738, 12119004

51. MAR02108, EC 2.5.1.18
   17beta-estradiol-2,3-quinone + GSH <=> 2-hydroxy-17beta-estradiol-4-S-glutathione  (endoplasmic reticulum)
   Genes: MGST1 or GSTO2 or GSTP1 or MGST2 or GSTT2 or GSTZ1 or GSTT2B or GSTM1 or GSTM5 or GSTM3 or MGST3 or GSTO1 or HPGDS or GSTM4 or GSTA4 or GSTA3 or GSTA5 or GSTK1 or GSTM2 or GSTA1 or GSTA2
   Evidence: PMID 9705753

52. MAR02112, EC 2.5.1.18
   17beta-estradiol-2,3-quinone + GSH <=> 2-hydroxy-17beta-estradiol-1-S-glutathione  (endoplasmic reticulum)
   Genes: MGST1 or GSTO2 or GSTP1 or MGST2 or GSTT2 or GSTZ1 or GSTT2B or GSTM1 or GSTM5 or GSTM3 or MGST3 or GSTO1 or HPGDS or GSTM4 or GSTA4 or GSTA3 or GSTA5 or GSTK1 or GSTM2 or GSTA1 or GSTA2
   Evidence: PMID 9380738

53. MAR02071, EC 2.5.1.18
   2-hydroxyestrone-1-S-glutathione <=> estrone-2,3-quinone + GSH  (peroxisome)
   Genes: MGST1 or GSTO2 or GSTP1 or MGST2 or GSTT2 or GSTZ1 or GSTT2B or GSTM1 or GSTM5 or GSTM3 or MGST3 or GSTO1 or HPGDS or GSTM4 or GSTA4 or GSTA3 or GSTA5 or GSTK1 or GSTM2 or GSTA1 or GSTA2
   Evidence: PMID 9380738, 12119004, 12119004, 12119004, 12119004, 9380738, 9380738, 9380738

54. MAR02075, EC 2.5.1.18
   2-hydroxyestrone-4-S-glutathione <=> estrone-2,3-quinone + GSH  (peroxisome)
   Genes: MGST1 or GSTO2 or GSTP1 or MGST2 or GSTT2 or GSTZ1 or GSTT2B or GSTM1 or GSTM5 or GSTM3 or MGST3 or GSTO1 or HPGDS or GSTM4 or GSTA4 or GSTA3 or GSTA5 or GSTK1 or GSTM2 or GSTA1 or GSTA2
   Evidence: PMID 9380738

55. MAR02086, EC 2.5.1.18
   4-hydroxyestrone-2-S-glutathione <=> estrone-3,4-quinone + GSH  (peroxisome)
   Genes: MGST1 or GSTO2 or GSTP1 or MGST2 or GSTT2 or GSTZ1 or GSTT2B or GSTM1 or GSTM5 or GSTM3 or MGST3 or GSTO1 or HPGDS or GSTM4 or GSTA4 or GSTA3 or GSTA5 or GSTK1 or GSTM2 or GSTA1 or GSTA2
   Evidence: PMID 9380738, 12119004, 12119004, 12119004, 9380738, 12119004, 9380738, 9380738

56. MAR02098, EC 2.5.1.18
   17beta-estradiol-3,4-quinone + GSH <=> 4-hydroxy-17beta-estradiol-2-S-glutathione  (peroxisome)
   Genes: MGST1 or GSTO2 or GSTP1 or MGST2 or GSTT2 or GSTZ1 or GSTT2B or GSTM1 or GSTM5 or GSTM3 or MGST3 or GSTO1 or HPGDS or GSTM4 or GSTA4 or GSTA3 or GSTA5 or GSTK1 or GSTM2 or GSTA1 or GSTA2
   Evidence: PMID 12119004, 9380738, 9380738, 12119004, 9380738, 12119004, 9380738, 12119004

57. MAR02109, EC 2.5.1.18
   17beta-estradiol-2,3-quinone + GSH <=> 2-hydroxy-17beta-estradiol-4-S-glutathione  (peroxisome)
   Genes: MGST1 or GSTO2 or GSTP1 or MGST2 or GSTT2 or GSTZ1 or GSTT2B or GSTM1 or GSTM5 or GSTM3 or MGST3 or GSTO1 or HPGDS or GSTM4 or GSTA4 or GSTA3 or GSTA5 or GSTK1 or GSTM2 or GSTA1 or GSTA2
   Evidence: PMID 9705753

58. MAR02113, EC 2.5.1.18
   17beta-estradiol-2,3-quinone + GSH <=> 2-hydroxy-17beta-estradiol-1-S-glutathione  (peroxisome)
   Genes: MGST1 or GSTO2 or GSTP1 or MGST2 or GSTT2 or GSTZ1 or GSTT2B or GSTM1 or GSTM5 or GSTM3 or MGST3 or GSTO1 or HPGDS or GSTM4 or GSTA4 or GSTA3 or GSTA5 or GSTK1 or GSTM2 or GSTA1 or GSTA2
   Evidence: PMID 9380738

59. MAR02089, EC 1.11.1.7, 1.11.1.8, 1.11.2.2
   17beta-estradiol-3,4-semiquinone + 2 H2O <=> 4-hydroxy-17beta-estradiol + H2O2  (lysosome)
   Genes: MPO or TPO or PRDX6 or EPX or LPO

60. MAR02091
   17beta-estradiol-3,4-semiquinone + O2 => 17beta-estradiol-3,4-quinone + O2-  (cytosol)
   Evidence: PMID 9380738, 9380738, 9380738

61. MAR02100, EC 1.11.1.7, 1.11.1.8, 1.11.2.2
   17beta-estradiol-2,3-semiquinone + 2 H2O <=> 2-hydroxyestradiol-17beta + H+ + H2O2  (lysosome)
   Genes: MPO or TPO or PRDX6 or EPX or LPO

62. MAR02102
   17beta-estradiol-2,3-semiquinone + O2 => 17beta-estradiol-2,3-quinone + H+ + O2-  (cytosol)
   Evidence: PMID 9380738, 9380738, 9380738

Genes: CYP3A43, CYP2D6, CYP3A5, CYP2C18, CYP2E1, CYP2J2, CYP19A1, CYP1B1, CYP2C9, CYP2C8, CYP1A1, CYP1A2, CYP4B1, CYP2U1, CYP3A4, CYP3A7, CYP2C19, CYP2S1, CYP4F11, CYP4Z1, CYP4F12, CYP4X1, CYP4F8, CYP2B6, CYP2F1, CYP2A13, CYP2A7, CYP2A6, CYP3A7-CYP3A51P, HSD17B6, HSD17B2, HSD17B1, HSD17B7, HSD17B12, HSD17B11, HSD17B8, SULT1E1, SULT1A1, SULT1A3, ARSD, STS, ARSL, COMT, LRRC51, TOMT, MPO, TPO, PRDX6, EPX, LPO, MGST1, GSTO2, GSTP1, MGST2, GSTT2, GSTZ1, GSTT2B, GSTM1, GSTM5, GSTM3, MGST3, GSTO1, HPGDS, GSTM4, GSTA4, GSTA3, GSTA5, GSTK1, GSTM2, GSTA1, GSTA2

Subsystem: Estrogen metabolism